One subsystem of mut_unconstrained (babakml/FBA_perturbation), a genome-scale metabolic model of an organism or community that the file does not name: 26 reactions and 31 genes.
The model file names no subsystems; reactions are grouped by the subsystem or pathway that their identifiers have in BiGG, VMH, KEGG or MetaCyc, so a group may be only a fragment of its pathway.

reaction | equation | compartment | EC | gene rule | PMID
sorbitol-6-phosphate dehydrogenase | D-Sorbitol 6-phosphate + Nicotinamide adenine dinucleotide ⇌ H+ + D-Fructose 6-phosphate + Nicotinamide adenine dinucleotide - reduced | cytosol | 1.1.1.140 | EF3310 | -
mannitol-1-phosphate 5-dehydrogenase | D-Mannitol 1-phosphate + Nicotinamide adenine dinucleotide ⇌ H+ + D-Fructose 6-phosphate + Nicotinamide adenine dinucleotide - reduced | cytosol | 1.1.1.17 | EF0413 | -
glucosamine-6-phosphate deaminase | H2O + D-Glucosamine 6-phosphate ⇌ D-Fructose 6-phosphate + Ammonium | cytosol | 3.5.99.6 | EF0466 | -
mannose-6-phosphate isomerase | D-Mannose 6-phosphate ⇌ D-Fructose 6-phosphate | cytosol | 5.3.1.8 | EF2589 | -
beta-fructofuranosidase | H2O + Sucrose 6-phosphate ⇌ D-Glucose 6-phosphate + D-Fructose | cytosol | 3.2.1.26 | EF1603 | -
trehalose-6-phosphate hydrolase | H2O + Alpha,alpha'-Trehalose 6-phosphate ⇌ D-Glucose 6-phosphate + D-Glucose | cytosol | 3.2.1.93 | EF1348 | -
phosphoglucomutase | D-Glucose 1-phosphate ⇌ D-Glucose 6-phosphate | cytosol | 5.4.2.2 | EF3158 or EF0956 | -
a-galactosidase (melibiose) | H2O + Melibiose ⇌ D-Galactose + D-Glucose | cytosol | 3.2.1.22 | unknown gene | -
UDPglucose 4-epimerase | UDPglucose ⇌ UDPgalactose | cytosol | 5.1.3.2 | EF1070 or EF0646 or EF2156 or EF2783 | -
L-ribulose-phosphate 4-epimerase | L-Ribulose 5-phosphate ⇌ D-Xylulose 5-phosphate | cytosol | 5.1.3.4 | EF1131 | -
gluconokinase | D Gluconate + ATP ⇌ ADP + H+ + 6-Phospho-D-gluconate | cytosol | 2.7.1.12 | EF3235 | -
N-acetylglucosamine-6-phosphate deacetylase | H2O + N-Acetyl-D-glucosamine 6-phosphate ⇌ Acetate + D-Glucosamine 6-phosphate | cytosol | 3.5.1.25 | EF1317 or EF3044 | -
aldehyde dehydrogenase (acetaldehyde, NAD) | H2O + Nicotinamide adenine dinucleotide + Acetaldehyde ⇌ Acetate + 2 H+ + Nicotinamide adenine dinucleotide - reduced | cytosol | 1.2.1.3, 1.2.1.5 | unknown gene | -
2-dehydro-3-deoxygluconokinase | 2-Dehydro-3-deoxy-D-gluconate + ATP ⇌ ADP + H+ + 2-Dehydro-3-deoxy-D-gluconate 6-phosphate | cytosol | 2.7.1.45 | EF0840 or EF0424 | -
phosphoglycolate phosphatase | H2O + 2-Phosphoglycolate ⇌ Glycolate + Phosphate | cytosol | 3.1.3.18 | EF2927 | -
phosphomannomutase | D-Mannose 1-phosphate ⇌ D-Mannose 6-phosphate | cytosol | 5.4.2.8 | EF2157 or EF0677 or EF3158 or EF2425 or EF0956 | -
ribokinase | D-Ribose + ATP ⇌ Alpha-D-Ribose 5-phosphate + H+ + ADP | cytosol | 2.7.1.15 | EF2961 | -
Deoxyribokinase | Deoxyribose + ATP ⇌ 2-Deoxy-D-ribose 5-phosphate + H+ + ADP | cytosol | 2.7.1.15 | unknown gene | -
deoxyribose-phosphate aldolase | 2-Deoxy-D-ribose 5-phosphate ⇌ Acetaldehyde + Glyceraldehyde 3-phosphate | cytosol | 4.1.2.4 | EF0174 | -
phosphopentomutase (deoxyribose) | 2-Deoxy-D-ribose 1-phosphate ⇌ 2-Deoxy-D-ribose 5-phosphate | cytosol | 5.4.2.7 | EF0185 | -
alcohol dehydrogenase (glycerol) | H+ + Nicotinamide adenine dinucleotide - reduced + D-Glyceraldehyde ⇌ Glycerol + Nicotinamide adenine dinucleotide | cytosol | 1.1.1.72 | EF1358 or EF0895 | -
glycerol kinase | Glycerol + ATP ⇌ Glycerol 3-phosphate + H+ + ADP | cytosol | 2.7.1.30 | EF1929 | -
L-rhamnose isomerase | L-Rhamnose ⇌ L-Rhamnulose | cytosol | 5.3.1.14 | EF0434 | -
rhamnulokinase | ATP + L-Rhamnulose ⇌ ADP + H+ + L-Rhamnulose 1-phosphate | cytosol | 2.7.1.5 | EF0433 | -
Rhamnulose-1-phosphate aldolase | L-Rhamnulose 1-phosphate ⇌ L-Lactaldehyde + Dihydroxyacetone phosphate | cytosol | 4.1.2.19 | EF0435 | -
alkaline phosphatase | H2O + Dihydroxyacetone phosphate ⇌ Phosphate + Dihydroxyacetone | cytosol | 3.1.3, 3.1.3.1, 3.1.3.2 | unknown gene | -

Genes: EF0435, EF3310, EF1603, EF1070, EF0646, EF2156, EF2783, EF1131, EF0413, EF0466, EF3235, EF1317, EF3044, EF2589, EF0840, EF0424, EF1348, EF2927, EF0174, EF2157, EF0677, EF3158, EF2425, EF0956, EF2961, EF1358, EF0895, EF1929, EF0185, EF0433, EF0434

Subsystem: Alternate Carbon Metabolism